Bile acid synthesis in Homo sapiens
Subsystem of mitomodels (opencobra/cobratoolbox), a genome-scale metabolic model of Homo sapiens. It holds 43 reactions and 15 genes.

1. 5-Beta-Cholestane-3-Alpha, 7-Alpha, 12-Alpha-Triol 27-Hydroxylase, EC 1.14.13.15
   Oxygen + H+ + NADPH + 5Beta-Cholestane-3Alpha,7Alpha,12Alpha-Triol => H2O + NADP+ + 5Beta-Cholestane-3Alpha,7Alpha,12Alpha,26-Tetrol  (mitochondrion)
   Genes: CYP27A1
   Evidence: PMID 15240345
   Note: from uniprot NJ

2. 5-Beta-Cholestane-3-Alpha, 7-Alpha, 12-Alpha-Triol 27-Hydroxylase, EC 1.14.13.15
   NADP+ + 5Beta-Cholestane-3Alpha,7Alpha,12Alpha,26-Tetrol => H+ + NADPH + 3Alpha,7Alpha,12Alpha-Trihydroxy-5Beta-Cholestan-26-Al  (mitochondrion)
   Genes: CYP27A1
   Evidence: PMID 16232916
   Note: from uniprot Russell - bile acid biosynthesis review paper in human recon citation db NJ

3. 5-Beta-Cholestane-3-Alpha, 7-Alpha, 12-Alpha-Triol 27-Hydroxylase, EC 1.14.13.15
   Oxygen + NADPH + 3Alpha,7Alpha,12Alpha-Trihydroxy-5Beta-Cholestan-26-Al => H2O + NADP+ + 3Alpha,7Alpha,12Alpha-Trihydroxy-5Beta-Cholestanoate  (mitochondrion)
   Genes: CYP27A1
   Evidence: PMID 1741400
   Note: from uniprot NJ

4. RE2626M
   H2O + NADP+ + 3Alpha,7Alpha,12Alpha-Trihydroxy-5Beta-Cholestan-27-Al <=> 2 H+ + NADPH + 3Alpha,7Alpha,12Alpha-Trihydroxy-5Beta-Cholestanoate  (mitochondrion)
   Genes: CYP27A1
   Evidence: PMID 9210654, 9660774

5. Aldehyde Dehydrogenase (NAD+), EC 1.2.1.3
   2 H+ + NADH + 3Alpha,7Alpha,12Alpha-Trihydroxy-5Beta-Cholestanoate => H2O + NAD+ + 3Alpha,7Alpha,12Alpha-Trihydroxy-5Beta-Cholestan-27-Al  (mitochondrion)
   Genes: (ALDH2) or (ALDH1B1) or (ALDH7A1)
   Evidence: PMID 1591235

6. RE2625M, EC 1.14.13.67
   NAD+ + 5Beta-Cholestane-3Alpha,7Alpha,12Alpha,26-Tetrol <=> H+ + NADH + 3Alpha,7Alpha,12Alpha-Trihydroxy-5Beta-Cholestan-27-Al  (mitochondrion)
   Genes: CYP27A1
   Evidence: PMID 9660774

7. Cholestanetriol 26-Monooxygenase, EC 1.14.13.15
   H2O + 3Alpha,7Alpha,12Alpha-Trihydroxy-5Beta-Cholestan-27-Al <=> 5Beta-Cholestane-3Alpha,7Alpha,12Alpha,27,27-Pentaol  (mitochondrion)
   Genes: CYP27A1
   Evidence: PMID 9210654, 9660774

8. RE3251
   Oxygen + H+ + NADPH + 5Beta-Cholestane-3Alpha,7Alpha,12Alpha,26-Tetrol => H2O + NADP+ + 5Beta-Cholestane-3Alpha,7Alpha,12Alpha,27,27-Pentaol  (mitochondrion)
   Genes: CYP27A1
   Evidence: PMID 9210654, 9660774

9. 5-Beta-Cytochrome P450, Family 27, Subfamily A, Polypeptide 1, EC 1.14.13.15
   Oxygen + H+ + NADPH + 5Beta-Cholestane-3Alpha,7Alpha-Diol => H2O + NADP+ + 5Beta-Cholestane-3Alpha,7Alpha,26-Triol  (mitochondrion)
   Genes: CYP27A1
   Evidence: PMID 15755848, 1741400
   Note: from uniprot NJ

10. 5-Beta-Cytochrome P450, Family 27, Subfamily A, Polypeptide 1, EC 1.14.13.15
   Oxygen + H+ + NADPH + 5Beta-Cholestane-3Alpha,7Alpha,26-Triol => 2 H2O + NADP+ + 3Alpha,7Alpha-Dihydroxy-5Beta-Cholestan-26-Al  (mitochondrion)
   Genes: CYP27A1
   Evidence: PMID 1741400
   Note: from uniprot NJ

11. Cytochrome P450 27, EC 1.14.13.15
   Oxygen + NADPH + 3Alpha,7Alpha-Dihydroxy-5Beta-Cholestan-26-Al => H2O + NADP+ + 3Alpha,7Alpha-Dihydroxy-5Beta-Cholestanate  (mitochondrion)
   Genes: CYP27A1
   Evidence: PMID 7893148
   Note: from uniprot NJ

12. RE1807, EC 1.14.13.67
   H2O + NADP+ + 3Alpha,7Alpha-Dihydroxy-5Beta-Cholestan-26-Al <=> 2 H+ + NADPH + 3Alpha,7Alpha-Dihydroxy-5Beta-Cholestanate  (mitochondrion)
   Genes: CYP27A1
   Evidence: PMID 9660774

13. RE1804M, EC 1.5.3.11
   NAD+ + 5Beta-Cholestane-3Alpha,7Alpha,26-Triol <=> H+ + NADH + 3Alpha,7Alpha-Dihydroxy-5Beta-Cholestan-26-Al  (mitochondrion)
   Genes: CYP27A1
   Evidence: PMID 9660774

14. Cholestanetriol 26-Monooxygenase, EC 1.14.13.15
   NADP+ + 5Beta-Cholestane-3Alpha,7Alpha,26-Triol => H+ + NADPH + 3Alpha,7Alpha-Dihydroxy-5Beta-Cholestan-26-Al  (mitochondrion)
   Genes: CYP27A1
   Evidence: PMID 1708392, 9660774

15. Cytochrome P450 27, EC 1.14.99.9
   Oxygen + H+ + NADPH + Cholesterol => H2O + NADP+ + 26-Hydroxycholesterol  (mitochondrion)
   Genes: CYP27A1
   Evidence: PMID 12915666, 7893148
   Note: ER noted in locuslink ref - RETURN AND CHECK AFTER DEEPER LIT SEARCH NJ. PMID_12915666 quantifies kinetic parameters using microsomal proteins from fetal testicular tissue with tritiated hydroxy-pregnenolone as substrate

16. RE1827, EC 5.3.3.1
   NADP+ + 26-Hydroxycholesterol <=> H+ + NADPH + 3Beta-Hydroxy-5-Cholestenal  (mitochondrion)
   Genes: CYP27A1
   Evidence: PMID 9660774

17. RE1830
   H2O + NADP+ + 3Beta-Hydroxy-5-Cholestenal <=> 2 H+ + NADPH + 3Beta-Hydroxy-5-Cholestene-27-Oate  (mitochondrion)
   Genes: CYP27A1
   Evidence: PMID 9660774

18. RE1828
   Oxygen + H+ + NADPH + 3Beta-Hydroxy-5-Cholestene-27-Oate => H2O + NADP+ + 3Beta,7Alpha-Dihydroxy-5-Cholestenoate  (mitochondrion)
   Genes: CYP27A1
   Evidence: PMID 9660774

19. RE1829, EC 1.14.13.67
   NADP+ + 3Beta,7Alpha-Dihydroxy-5-Cholestenoate <=> H+ + NADPH + 7Alpha-Hydroxy-3-Oxo-4-Cholestenoic Acid Anion  (mitochondrion)
   Genes: CYP27A1
   Evidence: PMID 9660774

20. RE2814, EC 3.5.1.14
   NAD+ + 26-Hydroxycholesterol <=> H+ + NADH + 7Alpha-Hydroxycholest-4-En-3-One  (mitochondrion)

21. Steroid Delta-Isomerase, EC 5.3.3.1
   NAD+ + 20-Hydroxycholesterol <=> H+ + NADH + 7Alpha-Hydroxycholest-4-En-3-One  (mitochondrion)
   Genes: (HSD3B1) or (HSD3B2)
   Evidence: PMID 10599696, 11067870, 11454857, 1401999

22. 3Alpha-Hydroxysteroid 3-Dehydrogenase (Si-Specific), EC 1.1.1.50
   2 NADP+ + 5Beta-Cholestane-3Alpha,7Alpha-Diol <=> 2 H+ + 2 NADPH + 7Alpha-Hydroxycholest-4-En-3-One  (mitochondrion)
   Evidence: PMID 11454857

23. HMR_1798, EC 1.14.13.-
   Oxygen + H+ + NADPH + 26-Hydroxycholesterol => H2O + NADP+ + 7Alpha,27-Dihydroxycholesterol  (mitochondrion)
   Genes: CYP2E1 or CYP27A1
   Evidence: PMID 11181760, 11067870, 11454857

24. Cholestanetriol 26-Monooxygenase, EC 1.14.13.15
   Oxygen + NADPH + 7Alpha,27-Dihydroxycholesterol => H2O + 2 H+ + NADP+ + 3Beta,7Alpha-Dihydroxy-5-Cholestenoate  (mitochondrion)
   Genes: CYP27A1
   Evidence: PMID 9660774

25. RE1826M, EC 5.3.3.1
   Oxygen + H+ + NADPH + 5Beta-Cholestane-3Alpha,7Alpha-Diol => H2O + NADP+ + 5Beta-Cholestane-3Alpha,7Alpha,27-Triol  (mitochondrion)
   Genes: CYP27A1
   Evidence: PMID 11454857

26. Propionyl Coenzyme A C2-Trimethyltridecanoyltransferase, EC 2.3.1.154
   Oxygen + CoA + 3Alpha,7Alpha-Dihydroxy-5Beta-Cholestanoyl Coenzyme A => H2O + Propanoyl Coenzyme A + Chenodeoxycholoyl Coenzyme A  (mitochondrion)
   Genes: SCP2
   Evidence: PMID 10706581

27. Palmitoyl Coenzyme A Hydrolase, EC 3.1.2.2
   H2O + Chenodeoxycholoyl Coenzyme A <=> H+ + CoA + Chenodeoxycholate  (mitochondrion)
   Genes: (ACOT2) or (ACOT7)
   Evidence: PMID 10817395, 10944470, 11454857, 11673457
   Note: IT - fixed proton

28. Palmitoyl Coenzyme A Hydrolase, EC 3.1.2.2
   H2O + Propanoyl Coenzyme A => H+ + CoA + Propionate  (mitochondrion)
   Genes: (ACOT2) or (ACOT7)
   Evidence: PMID 11013297
   Note: IT - fixed proton

29. RE2632, EC 1.11.1.7
   2 Oxygen + H+ + 2 NADPH + 7Alpha,27-Dihydroxycholesterol => 3 H2O + 2 NADP+ + 3Beta,7Alpha-Dihydroxy-5-Cholestenoate  (mitochondrion)
   Genes: CYP27A1
   Evidence: PMID 9660774

30. Propanoyl Coenzyme A C-Acyltransferase, EC 2.3.1.176, 2.3.1.16
   CoA + 3A,7A,12A-Trihydroxy-5B-24-Oxocholestanoyl Coenzyme A => Propanoyl Coenzyme A + Choloyl Coenzyme A  (mitochondrion)
   Genes: ACAA1 or SCP2 or MYO5B
   Evidence: PMID 1121274, 11356164, 6378901
   KEGG R03719

31. Palmitoyl Coenzyme A Hydrolase, EC 3.1.2.2
   H2O + Choloyl Coenzyme A <=> H+ + CoA + Cholate  (mitochondrion)
   Genes: (ACOT2) or (ACOT7)
   Evidence: PMID 10817395, 10944470, 11454857, 11673457
   Note: IT - fixed proton

32. Cholestanetriol 26-Monooxygenase, EC 1.14.13.15
   NAD+ + 5Beta-Cholestane-3Alpha,7Alpha,27-Triol => H+ + NADH + 3Alpha,7Alpha-Dihydroxy-5Beta-Cholestan-27-Al  (mitochondrion)
   Genes: CYP27A1
   Evidence: PMID 9660774

33. Cholestanetriol 26-Monooxygenase, EC 1.14.13.15
   H2O + NADP+ + 3Alpha,7Alpha-Dihydroxy-5Beta-Cholestan-27-Al => H+ + NADPH + 3Alpha,7Alpha-Dihydroxy-5Beta-Cholestanate  (mitochondrion)
   Genes: CYP27A1
   Evidence: PMID 9660774

34. Cholestanetriol 26-Monooxygenase, EC 1.14.13.15
   Oxygen + H+ + NADPH + 5Beta-Cholestan-3Alpha,7Alpha,12Alpha,24(S)-Tetrol => H2O + NADP+ + 5Beta-Cholestan-3Alpha,7Alpha,12Alpha,24(S),27-Pentol  (mitochondrion)
   Genes: CYP27A1
   Evidence: PMID 1708392, 2019602, 9660774

35. Cholestanetriol 26-Monooxygenase, EC 1.14.13.15
   Oxygen + NADPH + 5Beta-Cholestan-3Alpha,7Alpha,12Alpha,24(S),27-Pentol => H2O + H+ + NADP+ + 3Alpha,7Alpha,12Alpha,24-Tetrahydroxy-5Beta-Cholestan-26-Al  (mitochondrion)
   Genes: CYP27A1
   Evidence: PMID 1708392, 9660774

36. Cholestanetriol 26-Monooxygenase, EC 1.14.13.15
   Oxygen + 3 H+ + NADPH + 3Alpha,7Alpha,12Alpha,24-Tetrahydroxy-5Beta-Cholestan-26-Al => H2O + NADP+ + TetraHCA  (mitochondrion)
   Genes: CYP27A1
   Evidence: PMID 1708392, 9660774

37. Cholestanetriol 26-Monooxygenase, EC 1.14.13.15
   Oxygen + H+ + NADPH + 5Beta-Cholestane-3Alpha,7Alpha,24-Triol => H2O + NADP+ + 5Beta-Cholestane-3Alpha,7Alpha,24,26-Tetrol  (mitochondrion)
   Genes: CYP27A1
   Evidence: PMID 1708392, 2019602, 9660774

38. Cholestanetriol 26-Monooxygenase, EC 1.14.13.15
   Oxygen + NADPH + 5Beta-Cholestane-3Alpha,7Alpha,24,26-Tetrol => H2O + H+ + NADP+ + 3Alpha,7Alpha,24-Trihydroxy-5Beta-Cholestan-26-Al  (mitochondrion)
   Genes: CYP27A1
   Evidence: PMID 1708392, 9660774

39. Cholestanetriol 26-Monooxygenase, EC 1.14.13.15
   Oxygen + H+ + NADPH + 3Alpha,7Alpha,24-Trihydroxy-5Beta-Cholestan-26-Al => H2O + NADP+ + 3,7,24THCA  (mitochondrion)
   Genes: CYP27A1
   Evidence: PMID 1708392, 9660774

40. Cholestanetriol 26-Monooxygenase, EC 1.14.13.15
   Oxygen + H+ + NADPH + Cholesterol => H2O + NADP+ + 27-Hydroxycholesterol  (mitochondrion)
   Genes: CYP27A1
   Evidence: PMID 1708392

41. HMR_1802, EC 1.14.13.-
   Oxygen + H+ + NADPH + 5Beta-Cholestane-3Alpha,7Alpha,12Alpha-Triol => H2O + NADP+ + 5Beta-Cholestane-3Alpha,7Alpha,12Alpha,27-Tetraol  (mitochondrion)
   Genes: CYP2E1 or CYP27A1
   Evidence: PMID 9660774, 9210654

42. Alpha-Methylacyl Coenzyme A Racemase, EC 5.1.99.4
   (25R)-3Alpha,7Alpha,12Alpha-Trihydroxy-5Beta-Cholestan-26-Oyl Coenzyme A => (25S)-3Alpha,7Alpha,12Alpha-Trihydroxy-5Beta-Cholestan-26-Oyl Coenzyme A  (mitochondrion)
   Genes: AMACR
   Evidence: PMID 11864182, 11060344, 10709654

43. Acyl Coenzyme A Oxidase, EC 1.3.3.6, 1.17.99.-
   Oxygen + (25S)-3Alpha,7Alpha,12Alpha-Trihydroxy-5Beta-Cholestan-26-Oyl Coenzyme A => Hydrogen Peroxide + 3Alpha,7Alpha,12Alpha-Trihydroxy-5Beta-Cholest-24-Enoyl Coenzyme A  (mitochondrion)
   Genes: ACOX3 or ACOX1
   Evidence: PMID 10709654

Genes: CYP27A1, HSD3B1, HSD3B2, ACOT2, ACOT7, SCP2, ALDH2, ALDH1B1, ALDH7A1, ACOX3, ACOX1, ACAA1, MYO5B, CYP2E1, AMACR